One subsystem of AGORA2 Dietzia cinnamea NBRC 102147, a genome-scale metabolic model of Dietzia cinnamea NBRC 102147, version 2.01: 4 reactions and 4 genes.

1. Adenine Phosphoribosyltransferase, EC 2.4.2.7, 2.4.2.8
   Adenine + 5-Phospho-alpha-D-ribose 1-diphosphate → AMP + Diphosphate  (cytosol)
   Genes: DCI01S_RS07710

2. Guanine Phosphoribosyltransferase, EC 2.4.2.22, 2.4.2.7, 2.4.2.8
   Guanine + 5-Phospho-alpha-D-ribose 1-diphosphate → GMP + Diphosphate  (cytosol)
   Genes: DCI01S_RS00640

3. Hypoxanthine Phosphoribosyltransferase (Hypoxanthine), EC 2.4.2.8
   Hypoxanthine + 5-Phospho-alpha-D-ribose 1-diphosphate → IMP + Diphosphate  (cytosol)
   Genes: DCI01S_RS00640

4. uracil phosphoribosyltransferase, EC 2.4.2.9
   5-Phospho-alpha-D-ribose 1-diphosphate + uracil → Diphosphate + UMP  (cytosol)
   Genes: DCI01S_RS07615 and (DCI01S_RS07615 or DCI01S_RS04090)

Genes: DCI01S_RS07710, DCI01S_RS00640, DCI01S_RS07615, DCI01S_RS04090

Subsystem: Nucleotide salvage pathway